cellulose degradation II (fungi) in an organism or community that the file does not name
Subsystem of filtered-Reactions.tbl (DriesClose/Validation-PaRMMoSaHN), a genome-scale metabolic model of an organism or community that the file does not name. It holds 16 reactions and 8 genes.

reaction | equation | compartment | EC | gene rule | PMID
rxn00020_c0: cellobiose glucohydrolase | H2O + CELB → 2 beta-D-Glucose | cytosol | 3.2.1.21 | MAHDIM_01490 or MAHDIM_02715 or MAHDIM_04840 or MAHDIM_07670 or MAHDIM_07930 or MAHDIM_08090 or MAHDIM_09415 | -
rxn00222_c0: cellobiose glucohydrolase | H2O + CELB → 2 D-Glucose | cytosol | 3.2.1.21 | MAHDIM_01490 or MAHDIM_02715 or MAHDIM_04840 or MAHDIM_07670 or MAHDIM_07930 or MAHDIM_08090 or MAHDIM_09415 | -
rxn09978_c0: beta-glucosidase (methyl-alpha-D-glucoside) | H2O + alpha-Methyl-D-glucoside ⇌ D-Glucose + Methanol | cytosol | 3.2.1.21 | MAHDIM_01490 or MAHDIM_02715 or MAHDIM_04840 or MAHDIM_07670 or MAHDIM_07930 or MAHDIM_08090 or MAHDIM_09415 | -
rxn09979_c0: beta-glucosidase | H2O + beta-Methylglucoside ⇌ D-Glucose + Methanol | cytosol | 3.2.1.21 | MAHDIM_01490 or MAHDIM_02715 or MAHDIM_04840 or MAHDIM_07670 or MAHDIM_07930 or MAHDIM_08090 or MAHDIM_09415 | -
rxn03402_c0: beta-D-Glucosyl-2-coumarinate glucohydrolase | H2O + beta-D-Glucosyl-2-coumarinate → D-Glucose + 2-Coumarinate | cytosol | 3.2.1.21 | MAHDIM_01490 or MAHDIM_02715 or MAHDIM_04840 or MAHDIM_07670 or MAHDIM_07930 or MAHDIM_08090 or MAHDIM_09415 | -
rxn06403_c0: D-Glucoside glucohydrolase | H2O + D-Glucoside → D-Glucose + ROH | cytosol | 3.2.1.21 | MAHDIM_01490 or MAHDIM_02715 or MAHDIM_04840 or MAHDIM_07670 or MAHDIM_07930 or MAHDIM_08090 or MAHDIM_09415 | -
rxn06823_c0: Cyanoglycoside glucohydrolase | H2O + Cyanoglycoside → D-Glucose + Cyanohydrin | cytosol | 3.2.1.21 | MAHDIM_01490 or MAHDIM_02715 or MAHDIM_04840 or MAHDIM_07670 or MAHDIM_07930 or MAHDIM_08090 or MAHDIM_09415 | -
rxn15007_c0: cellobiose glucohydrolase | H2O + beta-Cellobiose → 2 beta-D-Glucose | cytosol | 3.2.1.21 | MAHDIM_01490 or MAHDIM_02715 or MAHDIM_04840 or MAHDIM_07670 or MAHDIM_07930 or MAHDIM_08090 or MAHDIM_09415 | -
rxn15033_c0: cellobiose glucohydrolase | H2O + alpha-Cellobiose → 2 ALPHA-D-GLUCOSE | cytosol | 3.2.1.21 | MAHDIM_01490 or MAHDIM_02715 or MAHDIM_04840 or MAHDIM_07670 or MAHDIM_07930 or MAHDIM_08090 or MAHDIM_09415 | -
rxn15501_c0: Cyanoglycoside glucohydrolase | H2O + Cyanoglycoside → beta-D-Glucose + Cyanohydrin | cytosol | 3.2.1.21 | MAHDIM_01490 or MAHDIM_02715 or MAHDIM_04840 or MAHDIM_07670 or MAHDIM_07930 or MAHDIM_08090 or MAHDIM_09415 | -
rxn15502_c0: Cyanoglycoside glucohydrolase | H2O + Cyanoglycoside → Cyanohydrin + ALPHA-D-GLUCOSE | cytosol | 3.2.1.21 | MAHDIM_01490 or MAHDIM_02715 or MAHDIM_04840 or MAHDIM_07670 or MAHDIM_07930 or MAHDIM_08090 or MAHDIM_09415 | -
rxn15505_c0: beta-D-Glucosyl-2-coumarinate glucohydrolase | H2O + beta-D-Glucosyl-2-coumarinate → beta-D-Glucose + 2-Coumarinate | cytosol | 3.2.1.21 | MAHDIM_01490 or MAHDIM_02715 or MAHDIM_04840 or MAHDIM_07670 or MAHDIM_07930 or MAHDIM_08090 or MAHDIM_09415 | -
rxn15506_c0: beta-D-Glucosyl-2-coumarinate glucohydrolase | H2O + beta-D-Glucosyl-2-coumarinate → 2-Coumarinate + ALPHA-D-GLUCOSE | cytosol | 3.2.1.21 | MAHDIM_01490 or MAHDIM_02715 or MAHDIM_04840 or MAHDIM_07670 or MAHDIM_07930 or MAHDIM_08090 or MAHDIM_09415 | -
rxn15575_c0: 1,4-beta-D-Glucan glucohydrolase | H2O + Cellulose → beta-D-Glucose | cytosol | 3.2.1.21 | MAHDIM_01490 or MAHDIM_02715 or MAHDIM_04840 or MAHDIM_07670 or MAHDIM_07930 or MAHDIM_08090 or MAHDIM_09415 | -
rxn90111_c0: Exo-cellobiohydrolase | H2O + Cellotetraose → 2 CELB | extracellular space | 3.2.1.91 | MAHDIM_01490 or MAHDIM_02715 or MAHDIM_03345 or MAHDIM_04840 or MAHDIM_07670 or MAHDIM_07930 or MAHDIM_08090 or MAHDIM_09415 | -
rxn90112_c0: Extracellular cellulose degradation | 499 H2O + Cellulose-e0 → 500 D-Glucose | extracellular space | 3.2.1.21 | MAHDIM_01490 or MAHDIM_02715 or MAHDIM_04840 or MAHDIM_07670 or MAHDIM_07930 or MAHDIM_08090 or MAHDIM_09415 | -